A KEGG organism pathway
Organism: Escherichia coli K-12 MDS42 (Prokaryotes > Bacteria > Enterobacteria > Escherichia)
Derived from the reference map by orthology, which does not show that the pathway is active here.

## Reactions
  L-Leucine <=> 4-Methyl-2-oxopentanoate. L-Leucine + 2-Oxoglutarate <=> 4-Methyl-2-oxopentanoate + L-Glutamate (R01090, EC 2.6.1.42). Catalysed by branched-chain amino acid aminotransferase: ilvE (ECMDS42_3208).
  Enzyme N6-(dihydrolipoyl)lysine => Enzyme N6-(lipoyl)lysine. Enzyme N6-(dihydrolipoyl)lysine + NAD+ <=> Enzyme N6-(lipoyl)lysine + NADH + H+ (R07618, EC 1.8.1.4). Catalysed by dihydrolipoyl dehydrogenase: lpd (ECMDS42_0107).
  (R)-Methylmalonyl-CoA <=> Succinyl-CoA (R00833, EC 5.4.99.2). Catalysed by methylmalonyl-CoA mutase: yliK (ECMDS42_2417).
  2-Methylbut-2-enoyl-CoA => (2S,3S)-3-Hydroxy-2-methylbutanoyl-CoA. (2S,3S)-3-Hydroxy-2-methylbutanoyl-CoA <=> 2-Methylbut-2-enoyl-CoA + H2O (R04204, EC 4.2.1.17). Catalysed by 3-hydroxyacyl-CoA dehydrogenase / enoyl-CoA hydratase / 3-hydroxybutyryl-CoA epimerase: yfcX (ECMDS42_1912); 3-hydroxyacyl-CoA dehydrogenase / enoyl-CoA hydratase / 3-hydroxybutyryl-CoA epimerase / enoyl-CoA isomerase: fadB (ECMDS42_3284).
  (2S,3S)-3-Hydroxy-2-methylbutanoyl-CoA <=> 2-Methylacetoacetyl-CoA. (2S,3S)-3-Hydroxy-2-methylbutanoyl-CoA + NAD+ <=> 2-Methylacetoacetyl-CoA + NADH + H+ (R04203, EC 1.1.1.35). Catalysed by 3-hydroxyacyl-CoA dehydrogenase / enoyl-CoA hydratase / 3-hydroxybutyryl-CoA epimerase: yfcX; 3-hydroxyacyl-CoA dehydrogenase / enoyl-CoA hydratase / 3-hydroxybutyryl-CoA epimerase / enoyl-CoA isomerase: fadB.
  2-Methylacetoacetyl-CoA => Propanoyl-CoA + Acetyl-CoA. Propanoyl-CoA + Acetyl-CoA <=> CoA + 2-Methylacetoacetyl-CoA (R00927, EC 2.3.1.16). Catalysed by acetyl-CoA acyltransferase: yfcY (ECMDS42_1913), fadA (ECMDS42_3283).
  Acetyl-CoA <=> Acetoacetyl-CoA. 2 Acetyl-CoA <=> CoA + Acetoacetyl-CoA (R00238, EC 2.3.1.16, 2.3.1.9). Catalysed by acetyl-CoA C-acetyltransferase: atoB (ECMDS42_1792), yqeF (ECMDS42_2352); acetyl-CoA acyltransferase: yfcY, fadA.
  2-Methylprop-2-enoyl-CoA => (S)-3-Hydroxyisobutyryl-CoA. 2-Methylprop-2-enoyl-CoA + H2O <=> (S)-3-Hydroxyisobutyryl-CoA (R04224, EC 4.2.1.17). Catalysed by 3-hydroxyacyl-CoA dehydrogenase / enoyl-CoA hydratase / 3-hydroxybutyryl-CoA epimerase: yfcX; 3-hydroxyacyl-CoA dehydrogenase / enoyl-CoA hydratase / 3-hydroxybutyryl-CoA epimerase / enoyl-CoA isomerase: fadB.
  3-Methylcrotonyl-CoA <=> 3-Hydroxyisovaleryl-CoA. 3-Hydroxyisovaleryl-CoA <=> 3-Methylcrotonyl-CoA + H2O (R04137, EC 4.2.1.17). Catalysed by 3-hydroxyacyl-CoA dehydrogenase / enoyl-CoA hydratase / 3-hydroxybutyryl-CoA epimerase: yfcX; 3-hydroxyacyl-CoA dehydrogenase / enoyl-CoA hydratase / 3-hydroxybutyryl-CoA epimerase / enoyl-CoA isomerase: fadB.
  L-Valine <=> 3-Methyl-2-oxobutanoic acid. L-Valine + 2-Oxoglutarate <=> 3-Methyl-2-oxobutanoic acid + L-Glutamate (R01214, EC 2.6.1.42). Catalysed by branched-chain amino acid aminotransferase: ilvE.
  L-Isoleucine <=> (S)-3-Methyl-2-oxopentanoic acid. L-Isoleucine + 2-Oxoglutarate <=> (S)-3-Methyl-2-oxopentanoic acid + L-Glutamate (R02199, EC 2.6.1.42). Catalysed by branched-chain amino acid aminotransferase: ilvE.
  L-3-Aminoisobutanoate <=> (S)-Methylmalonate semialdehyde. L-3-Aminoisobutanoate + 2-Oxoglutarate <=> (S)-Methylmalonate semialdehyde + L-Glutamate (R04188, EC 2.6.1.22). Catalysed by 4-aminobutyrate aminotransferase / (S)-3-amino-2-methylpropionate transaminase / 5-aminovalerate transaminase: gabT (ECMDS42_2166).

## Compounds on the reference map, across all species
Acetyl-CoA; Thiamin diphosphate; Succinyl-CoA; Propanoyl-CoA; L-Leucine; 3-Methyl-2-oxobutanoic acid; Acetoacetate; L-Valine; 4-Methyl-2-oxopentanoate; Acetoacetyl-CoA; 2-Methyl-3-oxopropanoate; (S)-3-Hydroxy-3-methylglutaryl-CoA; L-Isoleucine; 2-Methylpropanoyl-CoA; (S)-3-Methyl-2-oxopentanoic acid; (S)-Methylmalonyl-CoA; (R)-3-Amino-2-methylpropanoate; (R)-Methylmalonyl-CoA; Methylmalonate; 3-Methylbutanoyl-CoA; 3-Methylcrotonyl-CoA; 3-Methylglutaconyl-CoA; L-3-Aminoisobutanoate; 2-Methylacetoacetyl-CoA; 2-Methylbut-2-enoyl-CoA; 2-Methylprop-2-enoyl-CoA; (2S,3S)-3-Hydroxy-2-methylbutanoyl-CoA; Branched chain fatty acid; 3-Hydroxyisovaleryl-CoA; (S)-3-Hydroxyisobutyryl-CoA; (S)-3-Hydroxyisobutyrate; (S)-Methylmalonate semialdehyde; Enzyme N6-(lipoyl)lysine; Enzyme N6-(dihydrolipoyl)lysine; 3-Methyl-1-hydroxybutyl-ThPP; [Dihydrolipoyllysine-residue (2-methylpropanoyl)transferase] S-(3-methylbutanoyl)dihydrolipoyllysine; 2-Methyl-1-hydroxypropyl-ThPP; [Dihydrolipoyllysine-residue (2-methylpropanoyl)transferase] S-(2-methylpropanoyl)dihydrolipoyllysine; 2-Methyl-1-hydroxybutyl-ThPP; [Dihydrolipoyllysine-residue (2-methylpropanoyl)transferase] S-(2-methylbutanoyl)dihydrolipoyllysine; (S)-2-Methylbutanoyl-CoA; 3-Hydroxyisovalerate

This pathway is Valine, leucine and isoleucine degradation - Escherichia coli K-12 MDS42.
KEGG pathway ecok00280
Class: Metabolism > Amino acid metabolism

## Related pathways
  Citrate cycle (TCA cycle); Pyrimidine metabolism; Valine, leucine and isoleucine biosynthesis; Propanoate metabolism; Terpenoid backbone biosynthesis
